A KEGG organism pathway
Organism: Waddlia chondrophila (Prokaryotes > Bacteria > Chlamydiota > Waddlia)
Projected from a reference pathway through KEGG orthologs, so not all of it need apply to this organism.

[Reaction sequence 1]
1) ADP => dADP. dADP + Thioredoxin disulfide + H2O <=> Thioredoxin + ADP (R02017, EC 1.17.4.1). Catalysed by ribonucleoside-diphosphate reductase alpha chain: nrdA (wcw_1591); ribonucleoside-diphosphate reductase beta chain: nrdB (wcw_1592).
2) dADP <=> dATP. ATP + dADP <=> ADP + dATP (R01137, EC 2.7.4.6). Catalysed by nucleoside-diphosphate kinase: ndk1 (wcw_1543), ndk2 (wcw_1545).
3) New starting compound: GDP => dGDP. dGDP + Thioredoxin disulfide + H2O <=> GDP + Thioredoxin (R02019, EC 1.17.4.1). Catalysed by ribonucleoside-diphosphate reductase alpha chain: nrdA; ribonucleoside-diphosphate reductase beta chain: nrdB.
4) dGDP <=> dGTP. ATP + dGDP <=> ADP + dGTP (R01857, EC 2.7.4.6). Catalysed by nucleoside-diphosphate kinase: ndk1, ndk2.
5) New starting compound: CDP => dCDP. dCDP + Thioredoxin disulfide + H2O <=> Thioredoxin + CDP (R02024, EC 1.17.4.1). Catalysed by ribonucleoside-diphosphate reductase alpha chain: nrdA; ribonucleoside-diphosphate reductase beta chain: nrdB.
6) dCDP <=> dCTP. ATP + dCDP <=> ADP + dCTP (R02326, EC 2.7.4.6). Catalysed by nucleoside-diphosphate kinase: ndk1, ndk2.
7) New starting compound: UDP <=> dUDP. dUDP + Thioredoxin disulfide + H2O <=> Thioredoxin + UDP (R02018, EC 1.17.4.1). Catalysed by ribonucleoside-diphosphate reductase alpha chain: nrdA; ribonucleoside-diphosphate reductase beta chain: nrdB.
8) dUDP <=> dUTP. ATP + dUDP <=> ADP + dUTP (R02331, EC 2.7.4.6). Catalysed by nucleoside-diphosphate kinase: ndk1, ndk2.

[Reaction sequence 2]
1) IMP => Xanthosine 5'-phosphate. IMP + NAD+ + H2O <=> Xanthosine 5'-phosphate + NADH + H+ (R01130, EC 1.1.1.205). Catalysed by IMP dehydrogenase: wcw_1654.
2) Xanthosine 5'-phosphate => GMP. ATP + Xanthosine 5'-phosphate + Ammonia <=> AMP + Diphosphate + GMP (R01230, EC 6.3.5.2). Catalysed by GMP synthase (glutamine-hydrolysing): guaA (wcw_1658). Alternatively: ATP + Xanthosine 5'-phosphate + L-Glutamine + H2O <=> AMP + Diphosphate + GMP + L-Glutamate (R01231, EC 6.3.5.2). Catalysed by GMP synthase (glutamine-hydrolysing): guaA.
3) GMP <=> GDP. ATP + GMP <=> ADP + GDP (R00332, EC 2.7.4.8). Catalysed by guanylate kinase: gmk (wcw_0706).
4) GDP <=> GTP. ATP + GDP <=> ADP + GTP (R00330, EC 2.7.4.6). Catalysed by nucleoside-diphosphate kinase: ndk1, ndk2.

[Reaction sequence 3]
1) UMP <=> UDP. ATP + UMP <=> ADP + UDP (R00158, EC 2.7.4.22). Catalysed by uridylate kinase: pyrH (wcw_1935).
2) UDP <=> UTP. ATP + UDP <=> ADP + UTP (R00156, EC 2.7.4.6). Catalysed by nucleoside-diphosphate kinase: ndk1, ndk2.
3) UTP => CTP. ATP + UTP + Ammonia <=> ADP + Orthophosphate + CTP (R00571, EC 6.3.4.2). Catalysed by CTP synthase: pyrG (wcw_1108). Alternatively: ATP + UTP + L-Glutamine + H2O <=> ADP + Orthophosphate + CTP + L-Glutamate (R00573, EC 6.3.4.2). Catalysed by CTP synthase: pyrG.
4) CTP <=> CDP. ATP + CDP <=> ADP + CTP (R00570, EC 2.7.4.6). Catalysed by nucleoside-diphosphate kinase: ndk1, ndk2.

[Reaction sequence 4]
1) IMP => N6-(1,2-Dicarboxyethyl)-AMP. GTP + IMP + L-Aspartate <=> GDP + Orthophosphate + N6-(1,2-Dicarboxyethyl)-AMP (R01135, EC 6.3.4.4). Catalysed by adenylosuccinate synthase: purA (wcw_0315).
2) N6-(1,2-Dicarboxyethyl)-AMP => AMP. N6-(1,2-Dicarboxyethyl)-AMP <=> Fumarate + AMP (R01083, EC 4.3.2.2). Catalysed by adenylosuccinate lyase: purB (wcw_0022).
3) AMP <=> ADP. ATP + AMP <=> 2 ADP (R00127, EC 2.7.4.3). Catalysed by adenylate kinase: adk (wcw_1250).
4) ADP <=> ATP. ATP + NDP <=> ADP + Nucleoside triphosphate (R00331, EC 2.7.4.6). Catalysed by nucleoside-diphosphate kinase: ndk1, ndk2.

[Reaction sequence 5 (genes listed for only part of it)]
1) UDP <=> dUDP. Reaction R02018 (nrdA, nrdB), as in step 7 of reaction sequence 1.
2) dUDP <=> dUTP. Reaction R02331 (ndk1, ndk2), as in step 8 of reaction sequence 1.
3) dUTP => dUMP. dUTP + H2O <=> dUMP + Diphosphate (R02100, EC 3.6.1.23). Catalysed by dUTP diphosphatase: dut (wcw_0247).
4) dUMP => dTMP. Reaction R02101 or R06613. No gene is listed for this step.
5) dTMP => dTDP. ATP + dTMP <=> ADP + dTDP (R02094, EC 2.7.4.9). Catalysed by dTMP kinase: tdk3 (wcw_1014).
6) dTDP <=> dTTP. ATP + dTDP <=> ADP + dTTP (R02093, EC 2.7.4.6). Catalysed by nucleoside-diphosphate kinase: ndk1, ndk2.

[Further reactions]
  IMP => Inosine. IMP + H2O <=> Inosine + Orthophosphate (R01126, EC 3.1.3.5). Catalysed by 5'/3'-nucleotidase: surE (wcw_0879).
  AMP => Adenosine. AMP + H2O <=> Adenosine + Orthophosphate (R00183, EC 3.1.3.5). Catalysed by 5'/3'-nucleotidase: surE.
  GMP => Guanosine. GMP + H2O <=> Guanosine + Orthophosphate (R01227, EC 3.1.3.5). Catalysed by 5'/3'-nucleotidase: surE.
  AMP => Adenine. AMP + H2O <=> Adenine + D-Ribose 5-phosphate (R00182, EC 3.2.2.4). Catalysed by AMP nucleosidase: amn (wcw_0231).
  Adenine => Hypoxanthine. Adenine + H2O <=> Hypoxanthine + Ammonia (R01244, EC 3.5.4.2). Catalysed by adenine deaminase: adeC (wcw_0517).
  GMP => IMP. IMP + Ammonia + NADP+ <=> GMP + NADPH + H+ (R01134, EC 1.7.1.7). Catalysed by GMP reductase: guaC (wcw_0845).
  dGTP => Deoxyguanosine. dGTP + H2O <=> Deoxyguanosine + Triphosphate (R01856, EC 3.1.5.1). Catalysed by dGTPase: wcw_1439.
  dGMP => Deoxyguanosine. dGMP + H2O <=> Deoxyguanosine + Orthophosphate (R01968, EC 3.1.3.5). Catalysed by 5'/3'-nucleotidase: surE.
  dGMP <=> dGDP. ATP + dGMP <=> ADP + dGDP (R02090, EC 2.7.4.8). Catalysed by guanylate kinase: gmk.
  UMP => Uridine. UMP + H2O <=> Uridine + Orthophosphate (R00963, EC 3.1.3.5). Catalysed by 5'/3'-nucleotidase: surE.
  Uridine => UMP. ATP + Uridine <=> ADP + UMP (R00964, EC 2.7.1.48). Catalysed by uridine kinase: udk (wcw_0647).
  Uridine => UMP. GTP + Uridine <=> GDP + UMP (R00968, EC 2.7.1.48). Catalysed by uridine kinase: udk.
  CMP => Cytidine. CMP + H2O <=> Cytidine + Orthophosphate (R00511, EC 3.1.3.5). Catalysed by 5'/3'-nucleotidase: surE.
  Cytidine => CMP. ATP + Cytidine <=> ADP + CMP (R00513, EC 2.7.1.48). Catalysed by uridine kinase: udk.
  CMP <=> CDP. ATP + CMP <=> ADP + CDP (R00512, EC 2.7.4.25). Catalysed by CMP/dCMP kinase: cmk (wcw_0312).
  Cytidine => CMP. GTP + Cytidine <=> GDP + CMP (R00517, EC 2.7.1.48). Catalysed by uridine kinase: udk.
  dUMP => dUDP. ATP + dUMP <=> ADP + dUDP (R02098, EC 2.7.4.9). Catalysed by dTMP kinase: tdk3.
  dUMP => Deoxyuridine. dUMP + H2O <=> Deoxyuridine + Orthophosphate (R02102, EC 3.1.3.5). Catalysed by 5'/3'-nucleotidase: surE.
  Deoxyuridine => dUMP. ATP + Deoxyuridine <=> ADP + dUMP (R02099, EC 2.7.1.21). Catalysed by thymidine kinase: tdk1 (wcw_0898).
  dCMP => Deoxycytidine. dCMP + H2O <=> Deoxycytidine + Orthophosphate (R01664, EC 3.1.3.5). Catalysed by 5'/3'-nucleotidase: surE.
  dCMP <=> dCDP. ATP + dCMP <=> ADP + dCDP (R01665, EC 2.7.4.25). Catalysed by CMP/dCMP kinase: cmk.
  dTMP => Thymidine. dTMP + H2O <=> Thymidine + Orthophosphate (R01569, EC 3.1.3.5). Catalysed by 5'/3'-nucleotidase: surE.
  Thymidine => dTMP. ATP + Thymidine <=> ADP + dTMP (R01567, EC 2.7.1.21). Catalysed by thymidine kinase: tdk1.
  dTTP => dTMP. dTTP + H2O <=> dTMP + Diphosphate (R11323, EC 3.6.1.-). Catalysed by nucleoside triphosphate pyrophosphatase: maf (wcw_1165).
  Xanthosine 5'-phosphate => Xanthosine. Xanthosine 5'-phosphate + H2O <=> Xanthosine + Orthophosphate (R02719, EC 3.1.3.5). Catalysed by 5'/3'-nucleotidase: surE.
  UTP => UMP. UTP + H2O <=> UMP + Diphosphate (R00662, EC 3.6.1.-). Catalysed by nucleoside triphosphate pyrophosphatase: maf.
  CTP => CMP. CTP + H2O <=> CMP + Diphosphate (R00515, EC 3.6.1.-). Catalysed by nucleoside triphosphate pyrophosphatase: maf.
  XTP => Xanthosine 5'-phosphate. XTP + H2O <=> Xanthosine 5'-phosphate + Diphosphate (R02720, EC 3.6.1.66). Catalysed by XTP/dITP diphosphohydrolase: hamA (wcw_0081).
  dIDP <=> dITP. ATP + dIDP <=> ADP + dITP (R03530, EC 2.7.4.6). Catalysed by nucleoside-diphosphate kinase: ndk1, ndk2.
  dITP => 2'-Deoxyinosine 5'-phosphate. dITP + H2O <=> 2'-Deoxyinosine 5'-phosphate + Diphosphate (R03531, EC 3.6.1.66). Catalysed by XTP/dITP diphosphohydrolase: hamA.
  2'-Deoxyinosine 5'-phosphate => Deoxyinosine. 2'-Deoxyinosine 5'-phosphate + H2O <=> Deoxyinosine + Orthophosphate (R12958, EC 3.1.3.5). Catalysed by 5'/3'-nucleotidase: surE.
  IDP <=> ITP. ATP + IDP <=> ADP + ITP (R00722, EC 2.7.4.6). Catalysed by nucleoside-diphosphate kinase: ndk1, ndk2.
  dAMP <=> dADP. ATP + dAMP <=> ADP + dADP (R01547, EC 2.7.4.3). Catalysed by adenylate kinase: adk.
  dAMP => Deoxyadenosine. dAMP + H2O <=> Deoxyadenosine + Orthophosphate (R02088, EC 3.1.3.5). Catalysed by 5'/3'-nucleotidase: surE.

The pathway described above: Nucleotide metabolism - Waddlia chondrophila
KEGG pathway wch01232
Class: Pathway map

[Modules complete in this genome]
  Adenine ribonucleotide biosynthesis, IMP => ADP,ATP (M00049)
  Guanine ribonucleotide biosynthesis, IMP => GDP,GTP (M00050)
  Pyrimidine ribonucleotide biosynthesis, UMP => UDP/UTP,CDP/CTP (M00052)
  Deoxyribonucleotide biosynthesis, ADP/GDP/CDP/UDP => dATP/dGTP/dCTP/dUTP (M00053)
